iJSPpropionicus (Fxe/biomodels): Pyruvate metabolism
Organism: an organism or community that the file does not name
4 reactions and 8 genes.
The model file names no subsystems; reactions are grouped by the subsystem or pathway that their identifiers have in BiGG, VMH, KEGG or MetaCyc, so a group may be only a fragment of its pathway.

- Acetate + ATP C10H12N5O13P3 ⇌ Acetyl phosphate + ADP C10H12N5O10P2. acetate kinase (EC 2.7.2.1, 2.7.2.15), encoded by Ppro_0760 or Ppro_2196.
- Acetyl-CoA + Phosphate ⇌ Acetyl phosphate + CoA. phosphotransacetylase (EC 2.3.1.8), encoded by Ppro_1371.
- Ethanol + NAD+ ⇌ Acetaldehyde + H+ + NADH. alcohol dehydrogenase (ethanol: NAD) (EC 1.1.1.1, 1.1.1.71), encoded by Ppro_1023 or Ppro_0711 or Ppro_1995.
- Acetaldehyde + CoA + NAD+ ⇌ Acetyl-CoA + H+ + NADH. acetaldehyde dehydrogenase (acetylating) (EC 1.2.1.10), encoded by Ppro_1923 or Ppro_0899.

Genes: Ppro_1923, Ppro_0899, Ppro_0760, Ppro_2196, Ppro_1023, Ppro_0711, Ppro_1995, Ppro_1371